A KEGG organism pathway
Organism: Pasteurella dagmatis (Prokaryotes > Bacteria > other Gammaproteobacteria > Pasteurella) (part 2 of 6)
Genes are placed on KEGG's reference pathway by orthology. The organism may not use every step.

## Reaction sequence 8
(6) Lipid A disaccharide <=> 2,3,2'3'-Tetrakis(3-hydroxytetradecanoyl)-D-glucosaminyl-1,6-beta-D-glucosamine 1,4'-bisphosphate. ATP + Lipid A disaccharide <=> ADP + 2,3,2'3'-Tetrakis(3-hydroxytetradecanoyl)-D-glucosaminyl-1,6-beta-D-glucosamine 1,4'-bisphosphate (R04657, EC 2.7.1.130). Catalysed by tetraacyldisaccharide 4'-kinase: lpxK (4362423_01054).
(7) 2,3,2'3'-Tetrakis(3-hydroxytetradecanoyl)-D-glucosaminyl-1,6-beta-D-glucosamine 1,4'-bisphosphate <=> 3-Deoxy-D-manno-octulosonyl-lipid IV(A). 2,3,2'3'-Tetrakis(3-hydroxytetradecanoyl)-D-glucosaminyl-1,6-beta-D-glucosamine 1,4'-bisphosphate + CMP-3-deoxy-D-manno-octulosonate <=> 3-Deoxy-D-manno-octulosonyl-lipid IV(A) + CMP (R04658, EC 2.4.99.12). Catalysed by 3-deoxy-D-manno-octulosonic-acid transferase: waaA (4362423_01454).
(8) 3-Deoxy-D-manno-octulosonyl-lipid IV(A) <=> KDO2-lipid IVA. 3-Deoxy-D-manno-octulosonyl-lipid IV(A) + CMP-3-deoxy-D-manno-octulosonate <=> KDO2-lipid IVA + CMP (R05074, EC 2.4.99.13). Catalysed by 3-deoxy-D-manno-octulosonic-acid transferase: waaA.
(9) KDO2-lipid IVA <=> Lauroyl-KDO2-lipid IV(A). Dodecanoyl-[acyl-carrier protein] + KDO2-lipid IVA <=> Lauroyl-KDO2-lipid IV(A) + Acyl-carrier protein (R05146, EC 2.3.1.241). Catalysed by Kdo2-lipid IVA lauroyltransferase/acyltransferase: htrB (4362423_00580).
(10) Lauroyl-KDO2-lipid IV(A) <=> KDO2-lipid A. Tetradecanoyl-[acp] + Lauroyl-KDO2-lipid IV(A) <=> KDO2-lipid A + Acyl-carrier protein (R05075, EC 2.3.1.243). Catalysed by lauroyl-Kdo2-lipid IVA myristoyltransferase: msbB (4362423_00497).

## Reaction sequence 9
(1) L-Aspartate <=> 4-Phospho-L-aspartate. ATP + L-Aspartate <=> ADP + 4-Phospho-L-aspartate (R00480, EC 2.7.2.4). Catalysed by aspartate kinase: lysC (4362423_01292); bifunctional aspartokinase / homoserine dehydrogenase 1: thrA (4362423_00420).
(2) 4-Phospho-L-aspartate <=> L-Aspartate 4-semialdehyde. L-Aspartate 4-semialdehyde + Orthophosphate + NADP+ <=> 4-Phospho-L-aspartate + NADPH + H+ (R02291, EC 1.2.1.11). Catalysed by aspartate-semialdehyde dehydrogenase: asd (4362423_01659).
(3) L-Aspartate 4-semialdehyde <=> (2S,4S)-4-Hydroxy-2,3,4,5-tetrahydrodipicolinate. L-Aspartate 4-semialdehyde + Pyruvate <=> (2S,4S)-4-Hydroxy-2,3,4,5-tetrahydrodipicolinate + H2O (R10147, EC 4.3.3.7). Catalysed by 4-hydroxy-tetrahydrodipicolinate synthase: dapA (4362423_00044).
(4) (2S,4S)-4-Hydroxy-2,3,4,5-tetrahydrodipicolinate <=> 2,3,4,5-Tetrahydrodipicolinate. 2,3,4,5-Tetrahydrodipicolinate + NAD+ + H2O <=> (2S,4S)-4-Hydroxy-2,3,4,5-tetrahydrodipicolinate + NADH + H+ (R04198, EC 1.17.1.8). Catalysed by 4-hydroxy-tetrahydrodipicolinate reductase: dapB (4362423_00636). Alternatively: 2,3,4,5-Tetrahydrodipicolinate + NADP+ + H2O <=> (2S,4S)-4-Hydroxy-2,3,4,5-tetrahydrodipicolinate + NADPH + H+ (R04199, EC 1.17.1.8). Catalysed by 4-hydroxy-tetrahydrodipicolinate reductase: dapB.
(5) 2,3,4,5-Tetrahydrodipicolinate <=> N-Succinyl-2-L-amino-6-oxoheptanedioate. Succinyl-CoA + 2,3,4,5-Tetrahydrodipicolinate + H2O <=> CoA + N-Succinyl-2-L-amino-6-oxoheptanedioate (R04365, EC 2.3.1.117). Catalysed by 2,3,4,5-tetrahydropyridine-2,6-dicarboxylate N-succinyltransferase: dapD (4362423_00723).
(6) N-Succinyl-2-L-amino-6-oxoheptanedioate <=> N-Succinyl-LL-2,6-diaminoheptanedioate. N-Succinyl-LL-2,6-diaminoheptanedioate + 2-Oxoglutarate <=> N-Succinyl-2-L-amino-6-oxoheptanedioate + L-Glutamate (R04475, EC 2.6.1.17). Catalysed by acetylornithine/N-succinyldiaminopimelate aminotransferase: argD (4362423_00212).
(7) N-Succinyl-LL-2,6-diaminoheptanedioate <=> LL-2,6-Diaminoheptanedioate. N-Succinyl-LL-2,6-diaminoheptanedioate + H2O <=> Succinate + LL-2,6-Diaminoheptanedioate (R02734, EC 3.5.1.18). Catalysed by succinyl-diaminopimelate desuccinylase: dapE (4362423_00253).
(8) LL-2,6-Diaminoheptanedioate <=> meso-2,6-Diaminoheptanedioate (R02735, EC 5.1.1.7). Catalysed by diaminopimelate epimerase: dapF (4362423_02052).
(9) meso-2,6-Diaminoheptanedioate <=> L-Lysine. meso-2,6-Diaminoheptanedioate <=> L-Lysine + CO2 (R00451, EC 4.1.1.20). Catalysed by diaminopimelate decarboxylase: lysA (4362423_01449).

## Reaction sequence 10 (genes listed for only part of it)
(1) L-Aspartate <=> 4-Phospho-L-aspartate. Reaction R00480 (lysC, thrA), as in step 1 of reaction sequence 9.
(2) 4-Phospho-L-aspartate <=> L-Aspartate 4-semialdehyde. Reaction R02291 (asd), as in step 2 of reaction sequence 9.
(3) L-Aspartate 4-semialdehyde <=> L-Homoserine. L-Homoserine + NAD+ <=> L-Aspartate 4-semialdehyde + NADH + H+ (R01773, EC 1.1.1.3). Catalysed by bifunctional aspartokinase / homoserine dehydrogenase 1: thrA. Alternatively: L-Homoserine + NADP+ <=> L-Aspartate 4-semialdehyde + NADPH + H+ (R01775, EC 1.1.1.3). Catalysed by bifunctional aspartokinase / homoserine dehydrogenase 1: thrA.
(4) L-Homoserine <=> O-Succinyl-L-homoserine. Succinyl-CoA + L-Homoserine <=> CoA + O-Succinyl-L-homoserine (R01777, EC 2.3.1.46). Catalysed by homoserine O-acetyltransferase/O-succinyltransferase: metX (4362423_01060).
(5) O-Succinyl-L-homoserine <=> L-Cystathionine. O-Succinyl-L-homoserine + L-Cysteine <=> L-Cystathionine + Succinate (R03260, EC 2.5.1.48). Catalysed by cystathionine gamma-synthase: metB (4362423_01287).
(6) From the product of step 3: L-Homoserine <=> O-Phospho-L-homoserine. ATP + L-Homoserine <=> ADP + O-Phospho-L-homoserine (R01771, EC 2.7.1.39). Catalysed by homoserine kinase: thrB (4362423_00421).
(7) O-Phospho-L-homoserine <=> L-Cystathionine. Reaction R13363. No gene is listed for this step.
(8) L-Cystathionine <=> L-Homocysteine. L-Cystathionine + H2O <=> L-Homocysteine + Ammonia + Pyruvate (R01286, EC 4.4.1.13). Catalysed by cysteine-S-conjugate beta-lyase: metC (4362423_00902).
(9) L-Homocysteine <=> L-Methionine. 5-Methyltetrahydrofolate + L-Homocysteine <=> Tetrahydrofolate + L-Methionine (R00946, EC 2.1.1.13). Catalysed by 5-methyltetrahydrofolate--homocysteine methyltransferase: metH (4362423_00418). Alternatively: 5-Methyltetrahydropteroyltri-L-glutamate + L-Homocysteine <=> Tetrahydropteroyltri-L-glutamate + L-Methionine (R04405, EC 2.1.1.14). Catalysed by 5-methyltetrahydropteroyltriglutamate--homocysteine methyltransferase: metE (4362423_00659).

## Reaction sequence 11
(1) L-Glutamate <=> L-Glutamyl-tRNA(Glu). tRNA(Glu) + L-Glutamate + ATP <=> L-Glutamyl-tRNA(Glu) + Diphosphate + AMP (R05578, EC 6.1.1.17). Catalysed by glutamyl-tRNA synthetase: gltX (4362423_00334).
(2) L-Glutamyl-tRNA(Glu) <=> (S)-4-Amino-5-oxopentanoate. L-Glutamyl-tRNA(Glu) + NADPH + H+ <=> (S)-4-Amino-5-oxopentanoate + tRNA(Glu) + NADP+ (R04109, EC 1.2.1.70). Catalysed by glutamyl-tRNA reductase: hemA (4362423_01029).
(3) (S)-4-Amino-5-oxopentanoate <=> 5-Aminolevulinate. 5-Aminolevulinate <=> (S)-4-Amino-5-oxopentanoate (R02272, EC 5.4.3.8). Catalysed by glutamate-1-semialdehyde 2,1-aminomutase: hemL (4362423_00538).
(4) 5-Aminolevulinate <=> Porphobilinogen. 2 5-Aminolevulinate <=> Porphobilinogen + 2 H2O (R00036, EC 4.2.1.24). Catalysed by porphobilinogen synthase: hemB (4362423_01485).
(5) Porphobilinogen <=> Hydroxymethylbilane. 4 Porphobilinogen + H2O <=> Hydroxymethylbilane + 4 Ammonia (R00084, EC 2.5.1.61). Catalysed by hydroxymethylbilane synthase: hemC (4362423_01975).
(6) Hydroxymethylbilane <=> Uroporphyrinogen III. Hydroxymethylbilane <=> Uroporphyrinogen III + H2O (R03165, EC 4.2.1.75). Catalysed by uroporphyrinogen-III synthase: hemD (4362423_01976).
(7) Uroporphyrinogen III <=> Coproporphyrinogen III. Uroporphyrinogen III <=> Coproporphyrinogen III + 4 CO2 (R03197, EC 4.1.1.37). Catalysed by uroporphyrinogen decarboxylase: hemE (4362423_01497).
(8) Coproporphyrinogen III <=> Protoporphyrinogen IX. Coproporphyrinogen III + 2 S-Adenosyl-L-methionine <=> Protoporphyrinogen IX + 2 CO2 + 2 L-Methionine + 2 5'-Deoxyadenosine (R06895, EC 1.3.98.3). Catalysed by oxygen-independent coproporphyrinogen III oxidase: hemN_2 (4362423_01985).
(9) Protoporphyrinogen IX <=> Protoporphyrin. Protoporphyrinogen IX + 3 Quinone <=> Protoporphyrin + 3 Hydroquinone (R09489, EC 1.3.5.3). Catalysed by menaquinone-dependent protoporphyrinogen oxidase: hemG (4362423_01817).
(10) Protoporphyrin <=> Heme. Protoporphyrin + Fe2+ <=> Heme + 2 H+ (R00310, EC 4.98.1.1). Catalysed by protoporphyrin/coproporphyrin ferrochelatase: hemH (4362423_01085).

## Reaction sequence 12
(1) Malonyl-[acyl-carrier protein] <=> Malonyl-[acp] methyl ester. S-Adenosyl-L-methionine + Malonyl-[acyl-carrier protein] <=> S-Adenosyl-L-homocysteine + Malonyl-[acp] methyl ester (R09543, EC 2.1.1.197). Catalysed by malonyl-CoA O-methyltransferase: bioC_1 (4362423_00061).
(2) Malonyl-[acp] methyl ester <=> 3-Ketoglutaryl-[acp] methyl ester. Malonyl-[acp] methyl ester + Malonyl-[acyl-carrier protein] <=> 3-Ketoglutaryl-[acp] methyl ester + CO2 + Acyl-carrier protein (R10115, EC 2.3.1.179, 2.3.1.41). Catalysed by 3-oxoacyl-[acyl-carrier-protein] synthase I: fabB_1, fabB_2; 3-oxoacyl-[acyl-carrier-protein] synthase II: fabB_3.
(3) 3-Ketoglutaryl-[acp] methyl ester <=> 3-Hydroxyglutaryl-[acp] methyl ester. 3-Ketoglutaryl-[acp] methyl ester + NADPH + H+ <=> 3-Hydroxyglutaryl-[acp] methyl ester + NADP+ (R10116, EC 1.1.1.100). Catalysed by 3-oxoacyl-[acyl-carrier protein] reductase: fabG_1, fabG_2.
(4) 3-Hydroxyglutaryl-[acp] methyl ester <=> Enoylglutaryl-[acp] methyl ester. 3-Hydroxyglutaryl-[acp] methyl ester <=> Enoylglutaryl-[acp] methyl ester + H2O (R10117, EC 4.2.1.59). Catalysed by 3-hydroxyacyl-[acyl-carrier-protein] dehydratase: fabZ.
(5) Enoylglutaryl-[acp] methyl ester <=> Glutaryl-[acp] methyl ester. Enoylglutaryl-[acp] methyl ester + NADPH + H+ <=> Glutaryl-[acp] methyl ester + NADP+ (R10118, EC 1.3.1.10). Catalysed by enoyl-[acyl-carrier protein] reductase I: fabI.
(6) Glutaryl-[acp] methyl ester <=> 3-Ketopimeloyl-[acp] methyl ester. Glutaryl-[acp] methyl ester + Malonyl-[acyl-carrier protein] <=> 3-Ketopimeloyl-[acp] methyl ester + CO2 + Acyl-carrier protein (R10119, EC 2.3.1.179, 2.3.1.41). Catalysed by 3-oxoacyl-[acyl-carrier-protein] synthase I: fabB_1, fabB_2; 3-oxoacyl-[acyl-carrier-protein] synthase II: fabB_3.
(7) 3-Ketopimeloyl-[acp] methyl ester <=> 3-Hydroxypimeloyl-[acp] methyl ester. 3-Ketopimeloyl-[acp] methyl ester + NADPH + H+ <=> 3-Hydroxypimeloyl-[acp] methyl ester + NADP+ (R10120, EC 1.1.1.100). Catalysed by 3-oxoacyl-[acyl-carrier protein] reductase: fabG_1, fabG_2.
(8) 3-Hydroxypimeloyl-[acp] methyl ester <=> Enoylpimeloyl-[acp] methyl ester. 3-Hydroxypimeloyl-[acp] methyl ester <=> Enoylpimeloyl-[acp] methyl ester + H2O (R10121, EC 4.2.1.59). Catalysed by 3-hydroxyacyl-[acyl-carrier-protein] dehydratase: fabZ.
(9) Enoylpimeloyl-[acp] methyl ester <=> Pimeloyl-[acyl-carrier protein] methyl ester. Enoylpimeloyl-[acp] methyl ester + NADPH + H+ <=> Pimeloyl-[acyl-carrier protein] methyl ester + NADP+ (R10122, EC 1.3.1.10). Catalysed by enoyl-[acyl-carrier protein] reductase I: fabI.
(10) Pimeloyl-[acyl-carrier protein] methyl ester <=> Pimeloyl-[acyl-carrier protein]. Pimeloyl-[acyl-carrier protein] methyl ester + H2O <=> Pimeloyl-[acyl-carrier protein] + Methanol (R09725, EC 3.1.1.85). Catalysed by pimeloyl-[acyl-carrier protein] methyl ester esterase: 4362423_00060.

## Reaction sequence 13
(1) GTP <=> 2,5-Diamino-6-(5-phospho-D-ribosylamino)pyrimidin-4(3H)-one. GTP + 4 H2O <=> Formate + 2,5-Diamino-6-(5-phospho-D-ribosylamino)pyrimidin-4(3H)-one + 2 Orthophosphate (R00425, EC 3.5.4.25). Catalysed by GTP cyclohydrolase II: ribA (4362423_00991).
(2) 2,5-Diamino-6-(5-phospho-D-ribosylamino)pyrimidin-4(3H)-one <=> 5-Amino-6-(5'-phosphoribosylamino)uracil. 2,5-Diamino-6-(5-phospho-D-ribosylamino)pyrimidin-4(3H)-one + H2O <=> 5-Amino-6-(5'-phosphoribosylamino)uracil + Ammonia (R03459, EC 3.5.4.26). Catalysed by diaminohydroxyphosphoribosylaminopyrimidine deaminase / 5-amino-6-(5-phosphoribosylamino)uracil reductase: ribD (4362423_00970).
(3) 5-Amino-6-(5'-phosphoribosylamino)uracil <=> 5-Amino-6-(5'-phospho-D-ribitylamino)uracil. 5-Amino-6-(5'-phospho-D-ribitylamino)uracil + NADP+ <=> 5-Amino-6-(5'-phosphoribosylamino)uracil + NADPH + H+ (R03458, EC 1.1.1.193). Catalysed by diaminohydroxyphosphoribosylaminopyrimidine deaminase / 5-amino-6-(5-phosphoribosylamino)uracil reductase: ribD.
(4) 5-Amino-6-(5'-phospho-D-ribitylamino)uracil <=> 5-Amino-6-(1-D-ribitylamino)uracil. 5-Amino-6-(5'-phospho-D-ribitylamino)uracil + H2O <=> 5-Amino-6-(1-D-ribitylamino)uracil + Orthophosphate (R07280, EC 3.1.3.104). Catalysed by FMN hydrolase / 5-amino-6-(5-phospho-D-ribitylamino)uracil phosphatase: yigB (4362423_02055).
(5) New starting compound: D-Ribulose 5-phosphate <=> L-3,4-Dihydroxybutan-2-one 4-phosphate. D-Ribulose 5-phosphate <=> L-3,4-Dihydroxybutan-2-one 4-phosphate + Formate (R07281, EC 4.1.99.12). Catalysed by 3,4-dihydroxy 2-butanone 4-phosphate synthase: ribB (4362423_01896).
(6) 5-Amino-6-(1-D-ribitylamino)uracil + L-3,4-Dihydroxybutan-2-one 4-phosphate <=> 6,7-Dimethyl-8-(D-ribityl)lumazine. 5-Amino-6-(1-D-ribitylamino)uracil + L-3,4-Dihydroxybutan-2-one 4-phosphate <=> 6,7-Dimethyl-8-(D-ribityl)lumazine + 2 H2O + Orthophosphate (R04457, EC 2.5.1.78). Catalysed by 6,7-dimethyl-8-ribityllumazine synthase: ribH (4362423_00631).
(7) 6,7-Dimethyl-8-(D-ribityl)lumazine <=> Riboflavin. 2 6,7-Dimethyl-8-(D-ribityl)lumazine <=> Riboflavin + 5-Amino-6-(1-D-ribitylamino)uracil (R00066, EC 2.5.1.9). Catalysed by riboflavin synthase: ribE (4362423_00787).
(8) Riboflavin <=> FMN. ATP + Riboflavin <=> ADP + FMN (R00549, EC 2.7.1.26). Catalysed by riboflavin kinase / FMN adenylyltransferase: ribF (4362423_01440).
(9) FMN <=> FAD. ATP + FMN <=> Diphosphate + FAD (R00161, EC 2.7.7.2). Catalysed by riboflavin kinase / FMN adenylyltransferase: ribF.

## Reaction sequence 14
(1) Chorismate <=> Isochorismate (R01717, EC 5.4.4.2). Catalysed by menaquinone-specific isochorismate synthase: menF (4362423_00349).
(2) Isochorismate <=> 2-Succinyl-5-enolpyruvyl-6-hydroxy-3-cyclohexene-1-carboxylate. Isochorismate + 2-Oxoglutarate <=> 2-Succinyl-5-enolpyruvyl-6-hydroxy-3-cyclohexene-1-carboxylate + CO2 (R08165, EC 2.2.1.9). Catalysed by 2-succinyl-5-enolpyruvyl-6-hydroxy-3-cyclohexene-1-carboxylate synthase: menD (4362423_00350).
(3) 2-Succinyl-5-enolpyruvyl-6-hydroxy-3-cyclohexene-1-carboxylate <=> (1R,6R)-6-Hydroxy-2-succinylcyclohexa-2,4-diene-1-carboxylate. 2-Succinyl-5-enolpyruvyl-6-hydroxy-3-cyclohexene-1-carboxylate <=> (1R,6R)-6-Hydroxy-2-succinylcyclohexa-2,4-diene-1-carboxylate + Pyruvate (R08166, EC 4.2.99.20). Catalysed by 2-succinyl-6-hydroxy-2,4-cyclohexadiene-1-carboxylate synthase: menH (4362423_00351).
(4) (1R,6R)-6-Hydroxy-2-succinylcyclohexa-2,4-diene-1-carboxylate <=> 2-Succinylbenzoate. 2-Succinylbenzoate + H2O <=> (1R,6R)-6-Hydroxy-2-succinylcyclohexa-2,4-diene-1-carboxylate (R04031, EC 4.2.1.113). Catalysed by o-succinylbenzoate synthase: menC (4362423_01239).
(5) 2-Succinylbenzoate <=> 2-Succinylbenzoyl-CoA. ATP + 2-Succinylbenzoate + CoA <=> AMP + Diphosphate + 2-Succinylbenzoyl-CoA (R04030, EC 6.2.1.26). Catalysed by o-succinylbenzoate---CoA ligase: menE (4362423_00492).
(6) 2-Succinylbenzoyl-CoA <=> 1,4-Dihydroxy-2-naphthoyl-CoA. 2-Succinylbenzoyl-CoA <=> 1,4-Dihydroxy-2-naphthoyl-CoA + H2O (R07263, EC 4.1.3.36). Catalysed by naphthoate synthase: menB (4362423_01241).
(7) 1,4-Dihydroxy-2-naphthoyl-CoA <=> 1,4-Dihydroxy-2-naphthoate. 1,4-Dihydroxy-2-naphthoyl-CoA + H2O <=> 1,4-Dihydroxy-2-naphthoate + CoA (R07262, EC 3.1.2.28). Catalysed by 1,4-dihydroxy-2-naphthoyl-CoA hydrolase: 4362423_01084.
(8) 1,4-Dihydroxy-2-naphthoate + all-trans-Polyprenyl diphosphate <=> Demethylmenaquinol. all-trans-Polyprenyl diphosphate + 1,4-Dihydroxy-2-naphthoate <=> Demethylmenaquinol + Diphosphate + CO2 (R10757, EC 2.5.1.74). Catalysed by 1,4-dihydroxy-2-naphthoate polyprenyltransferase: menA (4362423_02135).
(9) Demethylmenaquinol <=> Menaquinol. Demethylmenaquinol + S-Adenosyl-L-methionine <=> Menaquinol + S-Adenosyl-L-homocysteine (R09736, EC 2.1.1.163). Catalysed by demethylmenaquinone methyltransferase / 2-methoxy-6-polyprenyl-1,4-benzoquinol methylase: ubiE (4362423_01478).

## Reaction sequence 15
(1) Chorismate <=> 4-Hydroxybenzoate. 4-Hydroxybenzoate + Pyruvate <=> Chorismate (R01302, EC 4.1.3.40). Catalysed by chorismate lyase: ubiC (4362423_01268).
(2) 4-Hydroxybenzoate + all-trans-Polyprenyl diphosphate <=> 4-Hydroxy-3-polyprenylbenzoate. all-trans-Polyprenyl diphosphate + 4-Hydroxybenzoate <=> 4-Hydroxy-3-polyprenylbenzoate + Diphosphate (R05000, EC 2.5.1.39). Catalysed by 4-hydroxybenzoate polyprenyltransferase: ubiA (4362423_01647).
(3) 4-Hydroxy-3-polyprenylbenzoate <=> 2-Polyprenylphenol. 2-Polyprenylphenol + CO2 <=> 4-Hydroxy-3-polyprenylbenzoate (R04985, EC 4.1.1.98). Catalysed by 4-hydroxy-3-polyprenylbenzoate decarboxylase: ubiD (4362423_01130); flavin prenyltransferase: ubiX (4362423_00704).
(4) 2-Polyprenylphenol <=> 2-Polyprenyl-6-hydroxyphenol. 2-Polyprenylphenol + NADPH + H+ + Oxygen <=> 2-Polyprenyl-6-hydroxyphenol + NADP+ + H2O (R08768, EC 1.14.13.240). Catalysed by 2-polyprenylphenol 6-hydroxylase: visC (4362423_02026).
(5) 2-Polyprenyl-6-hydroxyphenol <=> 2-Polyprenyl-6-methoxyphenol. 2-Polyprenyl-6-hydroxyphenol + S-Adenosyl-L-methionine <=> 2-Polyprenyl-6-methoxyphenol + S-Adenosyl-L-homocysteine (R08769, EC 2.1.1.222). Catalysed by 2-polyprenyl-6-hydroxyphenyl methylase / 3-demethylubiquinone-9 3-methyltransferase: ubiG (4362423_00486).
(6) 2-Polyprenyl-6-methoxyphenol <=> 2-Methoxy-6-all-trans-polyprenyl-1,4-benzoquinol. 2-Polyprenyl-6-methoxyphenol + Oxygen <=> 2-Methoxy-6-all-trans-polyprenyl-1,4-benzoquinol + H2O (R12658, EC 1.14.13.-). Catalysed by 2-octaprenyl-6-methoxyphenol hydroxylase: ubiH (4362423_02027).
(7) 2-Methoxy-6-all-trans-polyprenyl-1,4-benzoquinol <=> 5-Methoxy-2-methyl-3-(all-trans-polyprenyl)benzene-1,4-diol. S-Adenosyl-L-methionine + 2-Methoxy-6-all-trans-polyprenyl-1,4-benzoquinol <=> S-Adenosyl-L-homocysteine + 5-Methoxy-2-methyl-3-(all-trans-polyprenyl)benzene-1,4-diol (R09737, EC 2.1.1.201). Catalysed by demethylmenaquinone methyltransferase / 2-methoxy-6-polyprenyl-1,4-benzoquinol methylase: ubiE.
(8) 5-Methoxy-2-methyl-3-(all-trans-polyprenyl)benzene-1,4-diol <=> 3-Demethylubiquinol. 5-Methoxy-2-methyl-3-(all-trans-polyprenyl)benzene-1,4-diol + Reduced acceptor + Oxygen <=> 3-Demethylubiquinol + Acceptor + H2O (R12067, EC 1.14.99.60). Catalysed by 3-demethoxyubiquinol 3-hydroxylase: ubiF (4362423_01251).
(9) 3-Demethylubiquinol <=> Ubiquinol. S-Adenosyl-L-methionine + 3-Demethylubiquinol <=> S-Adenosyl-L-homocysteine + Ubiquinol (R12657, EC 2.1.1.64). Catalysed by 2-polyprenyl-6-hydroxyphenyl methylase / 3-demethylubiquinone-9 3-methyltransferase: ubiG.

## Reaction sequence 16
(1) ADP <=> dADP. dADP + Thioredoxin disulfide + H2O <=> Thioredoxin + ADP (R02017, EC 1.17.4.1). Catalysed by ribonucleoside-diphosphate reductase alpha chain: nrdA (4362423_00686); ribonucleoside-diphosphate reductase beta chain: nrdB (4362423_00643).
(2) dADP <=> dATP. ATP + dADP <=> ADP + dATP (R01137, EC 2.7.4.6). Catalysed by nucleoside-diphosphate kinase: ndk (4362423_01208).
(3) New starting compound: GDP <=> dGDP. dGDP + Thioredoxin disulfide + H2O <=> GDP + Thioredoxin (R02019, EC 1.17.4.1). Catalysed by ribonucleoside-diphosphate reductase alpha chain: nrdA; ribonucleoside-diphosphate reductase beta chain: nrdB.
(4) dGDP <=> dGTP. ATP + dGDP <=> ADP + dGTP (R01857, EC 2.7.4.6). Catalysed by nucleoside-diphosphate kinase: ndk.
(5) New starting compound: CDP <=> dCDP. dCDP + Thioredoxin disulfide + H2O <=> Thioredoxin + CDP (R02024, EC 1.17.4.1). Catalysed by ribonucleoside-diphosphate reductase alpha chain: nrdA; ribonucleoside-diphosphate reductase beta chain: nrdB.
(6) dCDP <=> dCTP. ATP + dCDP <=> ADP + dCTP (R02326, EC 2.7.4.6). Catalysed by nucleoside-diphosphate kinase: ndk.
(7) New starting compound: UDP <=> dUDP. dUDP + Thioredoxin disulfide + H2O <=> Thioredoxin + UDP (R02018, EC 1.17.4.1). Catalysed by ribonucleoside-diphosphate reductase alpha chain: nrdA; ribonucleoside-diphosphate reductase beta chain: nrdB.
(8) dUDP <=> dUTP. ATP + dUDP <=> ADP + dUTP (R02331, EC 2.7.4.6). Catalysed by nucleoside-diphosphate kinase: ndk.

## Reaction sequence 17
(1) Oxaloacetate <=> Phosphoenolpyruvate. ATP + Oxaloacetate <=> ADP + Phosphoenolpyruvate + CO2 (R00341, EC 4.1.1.49). Catalysed by phosphoenolpyruvate carboxykinase (ATP): pckA (4362423_01724).
(2) Phosphoenolpyruvate <=> 2-Phospho-D-glycerate. 2-Phospho-D-glycerate <=> Phosphoenolpyruvate + H2O (R00658, EC 4.2.1.11). Catalysed by enolase 1/2/3: eno (4362423_02061).
(3) 2-Phospho-D-glycerate <=> 3-Phospho-D-glycerate (R01518, EC 5.4.2.11). Catalysed by 2,3-bisphosphoglycerate-dependent phosphoglycerate mutase: gpmA (4362423_01830).
(4) 3-Phospho-D-glycerate <=> 3-Phospho-D-glyceroyl phosphate. ATP + 3-Phospho-D-glycerate <=> ADP + 3-Phospho-D-glyceroyl phosphate (R01512, EC 2.7.2.3). Catalysed by phosphoglycerate kinase: pgk (4362423_02012).
(5) 3-Phospho-D-glyceroyl phosphate <=> D-Glyceraldehyde 3-phosphate. D-Glyceraldehyde 3-phosphate + Orthophosphate + NAD+ <=> 3-Phospho-D-glyceroyl phosphate + NADH + H+ (R01061, EC 1.2.1.12). Catalysed by glyceraldehyde 3-phosphate dehydrogenase (phosphorylating): gapA (4362423_01274).
(6) D-Glyceraldehyde 3-phosphate <=> Glycerone phosphate (R01015, EC 5.3.1.1). Catalysed by triosephosphate isomerase (TIM): tpiA1 (4362423_01584).
(7) Glycerone phosphate + D-Glyceraldehyde 3-phosphate <=> D-Fructose 1,6-bisphosphate. D-Fructose 1,6-bisphosphate <=> Glycerone phosphate + D-Glyceraldehyde 3-phosphate (R01068, EC 4.1.2.13). Catalysed by fructose-bisphosphate aldolase, class II: fbaA (4362423_01916), fba (4362423_02014).
(8) D-Fructose 1,6-bisphosphate <=> D-Fructose 6-phosphate. D-Fructose 1,6-bisphosphate + H2O <=> D-Fructose 6-phosphate + Orthophosphate (R00762, EC 3.1.3.11). Catalysed by fructose-1,6-bisphosphatase II: glpX (4362423_01796); fructose-1,6-bisphosphatase I: fbp (4362423_01282).

## Reaction sequence 18
(1) GTP <=> Formamidopyrimidine nucleoside triphosphate. Reaction R00428 (folE), as in step 1 of reaction sequence 2.
(2) Formamidopyrimidine nucleoside triphosphate <=> 2,5-Diaminopyrimidine nucleoside triphosphate. Reaction R05046 (folE), as in step 2 of reaction sequence 2.
(3) 2,5-Diaminopyrimidine nucleoside triphosphate <=> 2,5-Diamino-6-(5'-triphosphoryl-3',4'-trihydroxy-2'-oxopentyl)-amino-4-oxopyrimidine. Reaction R05048 (folE), as in step 3 of reaction sequence 2.
(4) 2,5-Diamino-6-(5'-triphosphoryl-3',4'-trihydroxy-2'-oxopentyl)-amino-4-oxopyrimidine <=> 7,8-Dihydroneopterin 3'-triphosphate. Reaction R04639 (folE), as in step 4 of reaction sequence 2.
(5) 7,8-Dihydroneopterin 3'-triphosphate <=> 6-Carboxy-5,6,7,8-tetrahydropterin. 7,8-Dihydroneopterin 3'-triphosphate + H2O <=> 6-Carboxy-5,6,7,8-tetrahydropterin + Acetaldehyde + Triphosphate (R09959, EC 4.1.2.50). Catalysed by 6-pyruvoyltetrahydropterin/6-carboxytetrahydropterin synthase: queD (4362423_01165).
(6) 6-Carboxy-5,6,7,8-tetrahydropterin <=> 7-Carboxy-7-carbaguanine. 6-Carboxy-5,6,7,8-tetrahydropterin <=> 7-Carboxy-7-carbaguanine + Ammonia (R10002, EC 4.3.99.3). Catalysed by 7-carboxy-7-deazaguanine synthase: queE (4362423_01166).
(7) 7-Carboxy-7-carbaguanine <=> 7-Cyano-7-carbaguanine. 2 ATP + Ammonia + 7-Carboxy-7-carbaguanine <=> 2 AMP + 2 Diphosphate + 7-Cyano-7-carbaguanine (R09978, EC 6.3.4.20). Catalysed by 7-cyano-7-deazaguanine synthase: queC (4362423_01164).
(8) 7-Cyano-7-carbaguanine <=> 7-Aminomethyl-7-carbaguanine. 7-Aminomethyl-7-carbaguanine + 2 NADP+ <=> 7-Cyano-7-carbaguanine + 2 NADPH + 2 H+ (R07605, EC 1.7.1.13). Catalysed by 7-cyano-7-deazaguanine reductase: queF (4362423_00877).

## Reaction sequence 19
(1) Phosphoenolpyruvate + D-Erythrose 4-phosphate <=> 2-Dehydro-3-deoxy-D-arabino-heptonate 7-phosphate. Phosphoenolpyruvate + D-Erythrose 4-phosphate + H2O <=> 2-Dehydro-3-deoxy-D-arabino-heptonate 7-phosphate + Orthophosphate (R01826, EC 2.5.1.54). Catalysed by 3-deoxy-7-phosphoheptulonate synthase: aroF (4362423_00717), aroG (4362423_00909).
(2) 2-Dehydro-3-deoxy-D-arabino-heptonate 7-phosphate <=> 3-Dehydroquinate. 2-Dehydro-3-deoxy-D-arabino-heptonate 7-phosphate <=> 3-Dehydroquinate + Orthophosphate (R03083, EC 4.2.3.4). Catalysed by 3-dehydroquinate synthase: aroB (4362423_02084).
(3) 3-Dehydroquinate <=> 3-Dehydroshikimate. 3-Dehydroquinate <=> 3-Dehydroshikimate + H2O (R03084, EC 4.2.1.10). Catalysed by 3-dehydroquinate dehydratase II: aroQ (4362423_01238).
(4) 3-Dehydroshikimate <=> Shikimate. Shikimate + NADP+ <=> 3-Dehydroshikimate + NADPH + H+ (R02413, EC 1.1.1.25). Catalysed by shikimate dehydrogenase: aroE (4362423_01608).
(5) Shikimate <=> Shikimate 3-phosphate. ATP + Shikimate <=> ADP + Shikimate 3-phosphate (R02412, EC 2.7.1.71). Catalysed by shikimate kinase: aroK (4362423_02083).
(6) Shikimate 3-phosphate <=> 5-O-(1-Carboxyvinyl)-3-phosphoshikimate. Phosphoenolpyruvate + Shikimate 3-phosphate <=> Orthophosphate + 5-O-(1-Carboxyvinyl)-3-phosphoshikimate (R03460, EC 2.5.1.19). Catalysed by 3-phosphoshikimate 1-carboxyvinyltransferase: aroA (4362423_01129).
(7) 5-O-(1-Carboxyvinyl)-3-phosphoshikimate <=> Chorismate. 5-O-(1-Carboxyvinyl)-3-phosphoshikimate <=> Chorismate + Orthophosphate (R01714, EC 4.2.3.5). Catalysed by chorismate synthase: aroC (4362423_00494).

## Reaction sequence 20
(1) D-Fructose 6-phosphate <=> D-Glucosamine 6-phosphate. L-Glutamine + D-Fructose 6-phosphate <=> L-Glutamate + D-Glucosamine 6-phosphate (R00768, EC 2.6.1.16). Catalysed by glutamine---fructose-6-phosphate transaminase (isomerizing): glmS (4362423_01494).
(2) D-Glucosamine 6-phosphate <=> alpha-D-Glucosamine 1-phosphate. alpha-D-Glucosamine 1-phosphate <=> D-Glucosamine 6-phosphate (R02060, EC 5.4.2.10). Catalysed by phosphoglucosamine mutase: glmM_1 (4362423_00667).
(3) alpha-D-Glucosamine 1-phosphate <=> N-Acetyl-alpha-D-glucosamine 1-phosphate. Acetyl-CoA + alpha-D-Glucosamine 1-phosphate <=> CoA + N-Acetyl-alpha-D-glucosamine 1-phosphate (R05332, EC 2.3.1.157). Catalysed by bifunctional UDP-N-acetylglucosamine pyrophosphorylase / glucosamine-1-phosphate N-acetyltransferase: glmU (4362423_01969).
(4) N-Acetyl-alpha-D-glucosamine 1-phosphate <=> UDP-N-acetyl-alpha-D-glucosamine. UTP + N-Acetyl-alpha-D-glucosamine 1-phosphate <=> Diphosphate + UDP-N-acetyl-alpha-D-glucosamine (R00416, EC 2.7.7.23). Catalysed by bifunctional UDP-N-acetylglucosamine pyrophosphorylase / glucosamine-1-phosphate N-acetyltransferase: glmU.
(5) UDP-N-acetyl-alpha-D-glucosamine <=> UDP-N-acetyl-3-(1-carboxyvinyl)-D-glucosamine. Phosphoenolpyruvate + UDP-N-acetyl-alpha-D-glucosamine <=> UDP-N-acetyl-3-(1-carboxyvinyl)-D-glucosamine + Orthophosphate (R00660, EC 2.5.1.7). Catalysed by UDP-N-acetylglucosamine 1-carboxyvinyltransferase: murZ (4362423_01170).
(6) UDP-N-acetyl-3-(1-carboxyvinyl)-D-glucosamine <=> UDP-N-acetylmuramate. UDP-N-acetylmuramate + NAD+ <=> UDP-N-acetyl-3-(1-carboxyvinyl)-D-glucosamine + NADH + H+ (R03191, EC 1.3.1.98). Catalysed by UDP-N-acetylmuramate dehydrogenase: murB (4362423_01701). Alternatively: UDP-N-acetylmuramate + NADP+ <=> UDP-N-acetyl-3-(1-carboxyvinyl)-D-glucosamine + NADPH + H+ (R03192, EC 1.3.1.98). Catalysed by UDP-N-acetylmuramate dehydrogenase: murB.

## Reaction sequence 21
(1) Chorismate <=> Anthranilate. Chorismate + Ammonia <=> Anthranilate + Pyruvate + H2O (R00985, EC 4.1.3.27). Catalysed by anthranilate synthase component I: trpE (4362423_00805); anthranilate synthase component II: trpG (4362423_00806). Alternatively: Chorismate + L-Glutamine <=> Anthranilate + Pyruvate + L-Glutamate (R00986, EC 4.1.3.27). Catalysed by anthranilate synthase component I: trpE; anthranilate synthase component II: trpG.
(2) Anthranilate <=> N-(5-Phospho-D-ribosyl)anthranilate. N-(5-Phospho-D-ribosyl)anthranilate + Diphosphate <=> Anthranilate + 5-Phospho-alpha-D-ribose 1-diphosphate (R01073, EC 2.4.2.18). Catalysed by anthranilate phosphoribosyltransferase: trpD (4362423_00807).
(3) N-(5-Phospho-D-ribosyl)anthranilate <=> 1-(2-Carboxyphenylamino)-1-deoxy-D-ribulose 5-phosphate (R03509, EC 5.3.1.24). Catalysed by indole-3-glycerol phosphate synthase / phosphoribosylanthranilate isomerase: trpC (4362423_00808).
(4) 1-(2-Carboxyphenylamino)-1-deoxy-D-ribulose 5-phosphate <=> Indoleglycerol phosphate. 1-(2-Carboxyphenylamino)-1-deoxy-D-ribulose 5-phosphate <=> Indoleglycerol phosphate + CO2 + H2O (R03508, EC 4.1.1.48). Catalysed by indole-3-glycerol phosphate synthase / phosphoribosylanthranilate isomerase: trpC.
(5) Indoleglycerol phosphate <=> L-Tryptophan. L-Serine + Indoleglycerol phosphate <=> L-Tryptophan + D-Glyceraldehyde 3-phosphate + H2O (R02722, EC 4.2.1.20). Catalysed by tryptophan synthase alpha chain: trpA (4362423_00811); tryptophan synthase beta chain: trpB (4362423_00810).

## Reaction sequence 22
(1) UDP <=> dUDP. Reaction R02018 (nrdA, nrdB), as in step 7 of reaction sequence 16.
(2) dUDP <=> dUTP. Reaction R02331 (ndk), as in step 8 of reaction sequence 16.
(3) dUTP <=> dUMP. dUTP + H2O <=> dUMP + Diphosphate (R02100, EC 3.6.1.23). Catalysed by dUTP diphosphatase: dut (4362423_00008).
(4) dUMP <=> dTMP. dUMP + 5,10-Methylenetetrahydrofolate <=> Dihydrofolate + dTMP (R02101, EC 2.1.1.45). Catalysed by thymidylate synthase: thyA (4362423_00373).
(5) dTMP <=> dTDP. ATP + dTMP <=> ADP + dTDP (R02094, EC 2.7.4.9). Catalysed by dTMP kinase: tmk (4362423_01471).
(6) dTDP <=> dTTP. ATP + dTDP <=> ADP + dTTP (R02093, EC 2.7.4.6). Catalysed by nucleoside-diphosphate kinase: ndk.

## Reaction sequence 23
(1) L-Glutamate <=> N-Acetyl-L-glutamate. Acetyl-CoA + L-Glutamate <=> CoA + N-Acetyl-L-glutamate (R00259, EC 2.3.1.1). Catalysed by amino-acid N-acetyltransferase: argA (4362423_01118).
(2) N-Acetyl-L-glutamate <=> N-Acetyl-L-glutamate 5-phosphate. ATP + N-Acetyl-L-glutamate <=> ADP + N-Acetyl-L-glutamate 5-phosphate (R02649, EC 2.7.2.8). Catalysed by acetylglutamate kinase: argB (4362423_00182).

Name of this pathway: Metabolic pathways - Pasteurella dagmatis
KEGG pathway pdag01100
